bin21_SPAdes_re-assembly_contigs.fa_assembly.RAST.mdl (vicru93/Community-scale-metabolic-modelling-in-AD): Purine metabolism
Organism: an organism or community that the file does not name
58 reactions and 62 genes.
The model file names no subsystems; reactions are grouped by the subsystem or pathway that their identifiers have in BiGG, VMH, KEGG or MetaCyc, so a group may be only a fragment of its pathway.

- PPi + H+ + AICAR <=> PRPP + 5-Amino-4-imidazolecarboxyamide in the cytosol. 1-(5'-Phosphoribosyl)-5-amino-4-imidazolecarboxamide:pyrophosphate phosphoribosyltransferase (EC 2.4.2.7), encoded by bin21_SPAdes_re-assembly_contigs.fa_assembly.RAST.CDS.1772 and bin21_SPAdes_re-assembly_contigs.fa_assembly.RAST.CDS.1772_mRNA.
- PRPP + HYXN => PPi + H+ + IMP in the cytosol. IMP:diphosphate phospho-D-ribosyltransferase (EC 2.4.2.8), encoded by bin21_SPAdes_re-assembly_contigs.fa_assembly.RAST.CDS.1267 and bin21_SPAdes_re-assembly_contigs.fa_assembly.RAST.CDS.1267_mRNA.
- H2O + IMP => Phosphate + Inosine in the cytosol. Inosine 5'-monophosphate phosphohydrolase (EC 3.1.3.5, 3.1.3.99), encoded by (bin21_SPAdes_re-assembly_contigs.fa_assembly.RAST.CDS.2 and bin21_SPAdes_re-assembly_contigs.fa_assembly.RAST.CDS.22 and bin21_SPAdes_re-assembly_contigs.fa_assembly.RAST.CDS.2_mRNA and bin21_SPAdes_re-assembly_contigs.fa_assembly.RAST.CDS.22_mRNA) or (bin21_SPAdes_re-assembly_contigs.fa_assembly.RAST.CDS.1248_mRNA and bin21_SPAdes_re-assembly_contigs.fa_assembly.RAST.CDS.912 and bin21_SPAdes_re-assembly_contigs.fa_assembly.RAST.CDS.1248 and bin21_SPAdes_re-assembly_contigs.fa_assembly.RAST.CDS.912_mRNA).
- Phosphate + Inosine <=> HYXN + Ribose 1-phosphate in the cytosol. inosine:phosphate alpha-D-ribosyltransferase (EC 2.4.2.1, 2.4.2.15), encoded by bin21_SPAdes_re-assembly_contigs.fa_assembly.RAST.CDS.573_mRNA and bin21_SPAdes_re-assembly_contigs.fa_assembly.RAST.CDS.573.
- H2O + NAD + HYXN <=> NADH + H+ + XAN in the cytosol. hypoxanthine:NAD+ oxidoreductase (EC 1.17.1.4), encoded by bin21_SPAdes_re-assembly_contigs.fa_assembly.RAST.CDS.930 and bin21_SPAdes_re-assembly_contigs.fa_assembly.RAST.CDS.930_mRNA and bin21_SPAdes_re-assembly_contigs.fa_assembly.RAST.CDS.165 and bin21_SPAdes_re-assembly_contigs.fa_assembly.RAST.CDS.165_mRNA and bin21_SPAdes_re-assembly_contigs.fa_assembly.RAST.CDS.928 and bin21_SPAdes_re-assembly_contigs.fa_assembly.RAST.CDS.929 and bin21_SPAdes_re-assembly_contigs.fa_assembly.RAST.CDS.928_mRNA and bin21_SPAdes_re-assembly_contigs.fa_assembly.RAST.CDS.166 and bin21_SPAdes_re-assembly_contigs.fa_assembly.RAST.CDS.929_mRNA and bin21_SPAdes_re-assembly_contigs.fa_assembly.RAST.CDS.166_mRNA and bin21_SPAdes_re-assembly_contigs.fa_assembly.RAST.CDS.169.
- H2O + NAD + XAN => NADH + H+ + Urate in the cytosol. xanthine:NAD+ oxidoreductase (EC 1.17.1.4, 1.1.1.204), encoded by bin21_SPAdes_re-assembly_contigs.fa_assembly.RAST.CDS.930 and bin21_SPAdes_re-assembly_contigs.fa_assembly.RAST.CDS.930_mRNA and bin21_SPAdes_re-assembly_contigs.fa_assembly.RAST.CDS.165 and bin21_SPAdes_re-assembly_contigs.fa_assembly.RAST.CDS.165_mRNA and bin21_SPAdes_re-assembly_contigs.fa_assembly.RAST.CDS.928 and bin21_SPAdes_re-assembly_contigs.fa_assembly.RAST.CDS.929 and bin21_SPAdes_re-assembly_contigs.fa_assembly.RAST.CDS.928_mRNA and bin21_SPAdes_re-assembly_contigs.fa_assembly.RAST.CDS.166 and bin21_SPAdes_re-assembly_contigs.fa_assembly.RAST.CDS.929_mRNA and bin21_SPAdes_re-assembly_contigs.fa_assembly.RAST.CDS.166_mRNA and bin21_SPAdes_re-assembly_contigs.fa_assembly.RAST.CDS.169.
- H2O + Xanthosine <=> D-Ribose + XAN in the cytosol. Xanthosine ribohydrolase (EC 3.2.2.8, 3.2.2.1), encoded by bin21_SPAdes_re-assembly_contigs.fa_assembly.RAST.CDS.936 and bin21_SPAdes_re-assembly_contigs.fa_assembly.RAST.CDS.937 and bin21_SPAdes_re-assembly_contigs.fa_assembly.RAST.CDS.937_mRNA and bin21_SPAdes_re-assembly_contigs.fa_assembly.RAST.CDS.936_mRNA.
- H2O + Inosine <=> D-Ribose + HYXN in the cytosol. Inosine ribohydrolase (EC 3.2.2.8, 3.2.2.2, 3.2.2.1), encoded by bin21_SPAdes_re-assembly_contigs.fa_assembly.RAST.CDS.936 and bin21_SPAdes_re-assembly_contigs.fa_assembly.RAST.CDS.937 and bin21_SPAdes_re-assembly_contigs.fa_assembly.RAST.CDS.937_mRNA and bin21_SPAdes_re-assembly_contigs.fa_assembly.RAST.CDS.936_mRNA.
- H2O + Guanosine <=> D-Ribose + Guanine in the cytosol. Guanosine ribohydrolase (EC 3.2.2.8, 3.2.2.1), encoded by bin21_SPAdes_re-assembly_contigs.fa_assembly.RAST.CDS.936 and bin21_SPAdes_re-assembly_contigs.fa_assembly.RAST.CDS.937 and bin21_SPAdes_re-assembly_contigs.fa_assembly.RAST.CDS.937_mRNA and bin21_SPAdes_re-assembly_contigs.fa_assembly.RAST.CDS.936_mRNA.
- Phosphate + Guanosine <=> Guanine + Ribose 1-phosphate in the cytosol. guanosine:phosphate alpha-D-ribosyltransferase (EC 2.4.2.1, 2.4.2.15), encoded by bin21_SPAdes_re-assembly_contigs.fa_assembly.RAST.CDS.573_mRNA and bin21_SPAdes_re-assembly_contigs.fa_assembly.RAST.CDS.573.
- PRPP + Guanine => PPi + H+ + GMP in the cytosol. GMP:diphosphate 5-phospho-alpha-D-ribosyltransferase (EC 2.4.2.7, 2.4.2.22, 2.4.2.8), encoded by bin21_SPAdes_re-assembly_contigs.fa_assembly.RAST.CDS.1267 and bin21_SPAdes_re-assembly_contigs.fa_assembly.RAST.CDS.1267_mRNA.
- H2O + GMP => Phosphate + Guanosine in the cytosol. Guanosine 5'-monophosphate phosphohydrolase (EC 3.1.3.5), encoded by (bin21_SPAdes_re-assembly_contigs.fa_assembly.RAST.CDS.2 and bin21_SPAdes_re-assembly_contigs.fa_assembly.RAST.CDS.22 and bin21_SPAdes_re-assembly_contigs.fa_assembly.RAST.CDS.2_mRNA and bin21_SPAdes_re-assembly_contigs.fa_assembly.RAST.CDS.22_mRNA) or (bin21_SPAdes_re-assembly_contigs.fa_assembly.RAST.CDS.1248_mRNA and bin21_SPAdes_re-assembly_contigs.fa_assembly.RAST.CDS.912 and bin21_SPAdes_re-assembly_contigs.fa_assembly.RAST.CDS.1248 and bin21_SPAdes_re-assembly_contigs.fa_assembly.RAST.CDS.912_mRNA).
- ATP + H+ + GMP <=> ADP + GDP in the cytosol. ATP:GMP phosphotransferase (EC 2.7.4.8), encoded by bin21_SPAdes_re-assembly_contigs.fa_assembly.RAST.CDS.1102_mRNA and bin21_SPAdes_re-assembly_contigs.fa_assembly.RAST.CDS.1102.
- Phosphate + Deoxyguanosine <=> Guanine + deoxyribose-1-phosphate in the cytosol. Deoxyguanosine:orthophosphate ribosyltransferase (EC 2.4.2.1, 2.4.2.4), encoded by bin21_SPAdes_re-assembly_contigs.fa_assembly.RAST.CDS.573_mRNA and bin21_SPAdes_re-assembly_contigs.fa_assembly.RAST.CDS.573.
- H2O + H+ + Guanine => NH3 + XAN in the cytosol. Guanine aminohydrolase (EC 3.5.4.3), encoded by bin21_SPAdes_re-assembly_contigs.fa_assembly.RAST.CDS.1387.
- PRPP + XAN => PPi + H+ + XMP in the cytosol. XMP:pyrophosphate phosphoribosyltransferase (EC 2.4.2.22, 2.4.2.8), encoded by bin21_SPAdes_re-assembly_contigs.fa_assembly.RAST.CDS.1403_mRNA and bin21_SPAdes_re-assembly_contigs.fa_assembly.RAST.CDS.1403.
- H2O + ATP + L-Glutamine + XMP => PPi + AMP + L-Glutamate + 3 H+ + GMP in the cytosol. Xanthosine-5'-phosphate:L-glutamine amido-ligase (AMP-forming) (EC 6.3.5.2), encoded by bin21_SPAdes_re-assembly_contigs.fa_assembly.RAST.CDS.1404 or bin21_SPAdes_re-assembly_contigs.fa_assembly.RAST.CDS.1404.
- H2O + XMP => Phosphate + Xanthosine in the cytosol. Xanthosine 5'-phosphate phosphohydrolase (EC 3.1.3.5), encoded by (bin21_SPAdes_re-assembly_contigs.fa_assembly.RAST.CDS.2 and bin21_SPAdes_re-assembly_contigs.fa_assembly.RAST.CDS.22 and bin21_SPAdes_re-assembly_contigs.fa_assembly.RAST.CDS.2_mRNA and bin21_SPAdes_re-assembly_contigs.fa_assembly.RAST.CDS.22_mRNA) or (bin21_SPAdes_re-assembly_contigs.fa_assembly.RAST.CDS.1248_mRNA and bin21_SPAdes_re-assembly_contigs.fa_assembly.RAST.CDS.912 and bin21_SPAdes_re-assembly_contigs.fa_assembly.RAST.CDS.1248 and bin21_SPAdes_re-assembly_contigs.fa_assembly.RAST.CDS.912_mRNA).
- Phosphate + Xanthosine <=> XAN + Ribose 1-phosphate in the cytosol. Xanthosine:orthophosphate ribosyltransferase (EC 2.4.2.1, 2.4.2.-), encoded by bin21_SPAdes_re-assembly_contigs.fa_assembly.RAST.CDS.573_mRNA and bin21_SPAdes_re-assembly_contigs.fa_assembly.RAST.CDS.573.
- Phosphate + Adenosine <=> Adenine + Ribose 1-phosphate in the cytosol. Adenosine:phosphate alpha-D-ribosyltransferase (EC 2.4.2.1), encoded by bin21_SPAdes_re-assembly_contigs.fa_assembly.RAST.CDS.573_mRNA and bin21_SPAdes_re-assembly_contigs.fa_assembly.RAST.CDS.573.
- PRPP + Adenine => PPi + AMP + H+ in the cytosol. AMP:diphosphate phospho-D-ribosyltransferase (EC 2.4.2.7, 2.4.2.8), encoded by bin21_SPAdes_re-assembly_contigs.fa_assembly.RAST.CDS.1772 and bin21_SPAdes_re-assembly_contigs.fa_assembly.RAST.CDS.1772_mRNA.
- Phosphate + Deoxyadenosine <=> Adenine + deoxyribose-1-phosphate in the cytosol. Deoxyadenosine:orthophosphate ribosyltransferase (EC 2.4.2.1), encoded by bin21_SPAdes_re-assembly_contigs.fa_assembly.RAST.CDS.573_mRNA and bin21_SPAdes_re-assembly_contigs.fa_assembly.RAST.CDS.573.
- Phosphate + Deoxyinosine <=> HYXN + deoxyribose-1-phosphate in the cytosol. Deoxyinosine:orthophosphate ribosyltransferase (EC 2.4.2.1, 2.4.2.4), encoded by bin21_SPAdes_re-assembly_contigs.fa_assembly.RAST.CDS.573_mRNA and bin21_SPAdes_re-assembly_contigs.fa_assembly.RAST.CDS.573.
- H2O + XTP => PPi + 2 H+ + XMP in the cytosol. XTP pyrophosphohydrolase (EC 3.6.1.-, 3.6.1.66, 3.6.1.19), encoded by bin21_SPAdes_re-assembly_contigs.fa_assembly.RAST.CDS.1178.
- H2O + Guanosine 3',5'-bis(diphosphate) => PPi + GDP in the cytosol. guanosine-3',5'-bis(diphosphate) 3'-diphosphohydrolase (EC 3.1.7.2), encoded by bin21_SPAdes_re-assembly_contigs.fa_assembly.RAST.CDS.1638 and bin21_SPAdes_re-assembly_contigs.fa_assembly.RAST.CDS.98.
- ATP + AMP + H+ <=> 2 ADP in the cytosol. ATP:AMP phosphotransferase (EC 2.7.4.3), encoded by bin21_SPAdes_re-assembly_contigs.fa_assembly.RAST.CDS.869_mRNA and bin21_SPAdes_re-assembly_contigs.fa_assembly.RAST.CDS.869.
- GTP + trdrd => H2O + dGTP + trdox in the cytosol. 2'-Deoxyguanosine 5'-triphosphate:oxydized-thioredoxin 2'-oxidoreductase (EC 1.17.4.2), encoded by bin21_SPAdes_re-assembly_contigs.fa_assembly.RAST.CDS.386_mRNA and bin21_SPAdes_re-assembly_contigs.fa_assembly.RAST.CDS.386.
- Pyruvate + dGTP <=> Phosphoenolpyruvate + H+ + dGDP in the cytosol. dGTP:pyruvate 2-O-phosphotransferase (EC 2.7.1.40), encoded by bin21_SPAdes_re-assembly_contigs.fa_assembly.RAST.CDS.1300_mRNA and bin21_SPAdes_re-assembly_contigs.fa_assembly.RAST.CDS.1300.
- Pyruvate + dATP <=> Phosphoenolpyruvate + H+ + dADP in the cytosol. dATP:pyruvate 2-O-phosphotransferase (EC 2.7.1.40), encoded by bin21_SPAdes_re-assembly_contigs.fa_assembly.RAST.CDS.1300_mRNA and bin21_SPAdes_re-assembly_contigs.fa_assembly.RAST.CDS.1300.
- ATP + H+ + dAMP <=> ADP + dADP in the cytosol. ATP:dAMP phosphotransferase (EC 2.7.4.3, 2.7.4.11), encoded by bin21_SPAdes_re-assembly_contigs.fa_assembly.RAST.CDS.869_mRNA and bin21_SPAdes_re-assembly_contigs.fa_assembly.RAST.CDS.869.
- ATP + dADP <=> ADP + dATP in the cytosol. ATP:dADP phosphotransferase (EC 2.7.4.6), encoded by bin21_SPAdes_re-assembly_contigs.fa_assembly.RAST.CDS.1276_mRNA and bin21_SPAdes_re-assembly_contigs.fa_assembly.RAST.CDS.1276.
- ATP + H+ + dGMP <=> ADP + dGDP in the cytosol. ATP:(d)GMP phosphotransferase (EC 2.7.4.12, 2.7.4.8), encoded by bin21_SPAdes_re-assembly_contigs.fa_assembly.RAST.CDS.1102_mRNA and bin21_SPAdes_re-assembly_contigs.fa_assembly.RAST.CDS.1102.
- ATP + dGDP <=> ADP + dGTP in the cytosol. ATP:dGDP phosphotransferase (EC 2.7.4.6), encoded by bin21_SPAdes_re-assembly_contigs.fa_assembly.RAST.CDS.1276_mRNA and bin21_SPAdes_re-assembly_contigs.fa_assembly.RAST.CDS.1276.
- H2O + dGTP => PPi + 2 H+ + dGMP in the cytosol. 2'-Deoxyguanosine 5'-triphosphate diphosphohydrolase (EC 3.6.1.-, 3.6.1.19), encoded by bin21_SPAdes_re-assembly_contigs.fa_assembly.RAST.CDS.859_mRNA and bin21_SPAdes_re-assembly_contigs.fa_assembly.RAST.CDS.859.
- H2O + dGMP => Phosphate + Deoxyguanosine in the cytosol. 2'-Deoxyguanosine 5'-monophosphate phosphohydrolase (EC 3.1.3.5), encoded by (bin21_SPAdes_re-assembly_contigs.fa_assembly.RAST.CDS.2 and bin21_SPAdes_re-assembly_contigs.fa_assembly.RAST.CDS.22 and bin21_SPAdes_re-assembly_contigs.fa_assembly.RAST.CDS.2_mRNA and bin21_SPAdes_re-assembly_contigs.fa_assembly.RAST.CDS.22_mRNA) or (bin21_SPAdes_re-assembly_contigs.fa_assembly.RAST.CDS.1248_mRNA and bin21_SPAdes_re-assembly_contigs.fa_assembly.RAST.CDS.912 and bin21_SPAdes_re-assembly_contigs.fa_assembly.RAST.CDS.1248 and bin21_SPAdes_re-assembly_contigs.fa_assembly.RAST.CDS.912_mRNA).
- ATP + Deoxyguanosine => ADP + H+ + dGMP in the cytosol. ATP:deoxyguanosine 5'-phosphotransferase (EC 2.7.1.113), encoded by (bin21_SPAdes_re-assembly_contigs.fa_assembly.RAST.CDS.369 and bin21_SPAdes_re-assembly_contigs.fa_assembly.RAST.CDS.359 and bin21_SPAdes_re-assembly_contigs.fa_assembly.RAST.CDS.1412) or (bin21_SPAdes_re-assembly_contigs.fa_assembly.RAST.CDS.369 and bin21_SPAdes_re-assembly_contigs.fa_assembly.RAST.CDS.359 and bin21_SPAdes_re-assembly_contigs.fa_assembly.RAST.CDS.1412).
- ATP + GDP <=> ADP + GTP in the cytosol. ATP:GDP phosphotransferase (EC 2.7.4.6), encoded by bin21_SPAdes_re-assembly_contigs.fa_assembly.RAST.CDS.1276_mRNA and bin21_SPAdes_re-assembly_contigs.fa_assembly.RAST.CDS.1276.
- H2O + AMP => Phosphate + Adenosine in the cytosol. Adenosine 5'-monophosphate phosphohydrolase (EC 3.1.3.5), encoded by (bin21_SPAdes_re-assembly_contigs.fa_assembly.RAST.CDS.2 and bin21_SPAdes_re-assembly_contigs.fa_assembly.RAST.CDS.22 and bin21_SPAdes_re-assembly_contigs.fa_assembly.RAST.CDS.2_mRNA and bin21_SPAdes_re-assembly_contigs.fa_assembly.RAST.CDS.22_mRNA) or (bin21_SPAdes_re-assembly_contigs.fa_assembly.RAST.CDS.1248_mRNA and bin21_SPAdes_re-assembly_contigs.fa_assembly.RAST.CDS.912 and bin21_SPAdes_re-assembly_contigs.fa_assembly.RAST.CDS.1248 and bin21_SPAdes_re-assembly_contigs.fa_assembly.RAST.CDS.912_mRNA).
- ATP + Adenosine => ADP + AMP + H+ in the cytosol. ATP:adenosine 5'-phosphotransferase (EC 2.7.1.74, 2.7.1.20), encoded by bin21_SPAdes_re-assembly_contigs.fa_assembly.RAST.CDS.1483_mRNA and bin21_SPAdes_re-assembly_contigs.fa_assembly.RAST.CDS.1483.
- ATP + IDP <=> ADP + ITP in the cytosol. ATP:IDP phosphotransferase (EC 2.7.4.6), encoded by bin21_SPAdes_re-assembly_contigs.fa_assembly.RAST.CDS.1276_mRNA and bin21_SPAdes_re-assembly_contigs.fa_assembly.RAST.CDS.1276.
- H2O + ITP => PPi + 2 H+ + IMP in the cytosol. Inosine 5'-triphosphate pyrophosphohydrolase (EC 3.6.1.8, 3.6.1.-, 3.6.1.19), encoded by bin21_SPAdes_re-assembly_contigs.fa_assembly.RAST.CDS.1178.
- Pyruvate + GTP => GDP + Phosphoenolpyruvate + H+ in the cytosol. GTP:pyruvate 2-O-phosphotransferase (EC 2.7.1.40), encoded by bin21_SPAdes_re-assembly_contigs.fa_assembly.RAST.CDS.1300_mRNA and bin21_SPAdes_re-assembly_contigs.fa_assembly.RAST.CDS.1300.
- ATP + GTP => AMP + 2 H+ + Guanosine 5'-triphosphate,3'-diphosphate in the cytosol. ATP:GTP 3'-diphosphotransferase (EC 2.7.6.5), encoded by bin21_SPAdes_re-assembly_contigs.fa_assembly.RAST.CDS.1638 and bin21_SPAdes_re-assembly_contigs.fa_assembly.RAST.CDS.98.
- ATP => PPi + H+ + cAMP in the cytosol. ATP diphosphate-lyase (cyclizing; 3',5'-cyclic-AMP-forming) (EC 4.6.1.1), encoded by bin21_SPAdes_re-assembly_contigs.fa_assembly.RAST.CDS.2088_mRNA and bin21_SPAdes_re-assembly_contigs.fa_assembly.RAST.CDS.2088 and bin21_SPAdes_re-assembly_contigs.fa_assembly.RAST.CDS.783_mRNA and bin21_SPAdes_re-assembly_contigs.fa_assembly.RAST.CDS.783.
- H2O + GTP => Phosphate + GDP + H+ in the cytosol. GTP phosphohydrolase (vesicle-releasing) (EC 3.6.5.5, 3.6.5.4, 3.6.1.5, 3.6.5.3, 3.6.5.2, 3.6.1.15, 3.6.5.1, 3.6.5.6), encoded by bin21_SPAdes_re-assembly_contigs.fa_assembly.RAST.CDS.988_mRNA and bin21_SPAdes_re-assembly_contigs.fa_assembly.RAST.CDS.988.
- H2O + GTP => PPi + 2 H+ + GMP in the cytosol. GTP diphosphohydrolase (diphosphate-forming) (EC 3.6.1.8, 3.6.1.19), encoded by bin21_SPAdes_re-assembly_contigs.fa_assembly.RAST.CDS.859_mRNA and bin21_SPAdes_re-assembly_contigs.fa_assembly.RAST.CDS.859.
- GDP + trdrd => H2O + dGDP + trdox in the cytosol. 2'-Deoxyguanosine 5'-diphosphate:oxidized-thioredoxin 2'-oxidoreductase (EC 1.17.4.1), encoded by bin21_SPAdes_re-assembly_contigs.fa_assembly.RAST.CDS.90.
- ATP + CO2 + NH3 <=> ADP + 2 H+ + Carbamoylphosphate in the cytosol. ATP:carbamate phosphotransferase (EC 2.7.2.2), encoded by bin21_SPAdes_re-assembly_contigs.fa_assembly.RAST.CDS.1388 and bin21_SPAdes_re-assembly_contigs.fa_assembly.RAST.CDS.1388_mRNA.
- H2O + ATP => PPi + AMP + 2 H+ in the cytosol. ATP diphosphohydrolase (diphosphate-forming) (EC 3.6.1.8), encoded by bin21_SPAdes_re-assembly_contigs.fa_assembly.RAST.CDS.859_mRNA and bin21_SPAdes_re-assembly_contigs.fa_assembly.RAST.CDS.859.
- ATP + dIDP <=> ADP + dITP in the cytosol. ATP:dIDP phosphotransferase (EC 2.7.4.6), encoded by bin21_SPAdes_re-assembly_contigs.fa_assembly.RAST.CDS.1276_mRNA and bin21_SPAdes_re-assembly_contigs.fa_assembly.RAST.CDS.1276.
- H2O + dITP => PPi + 2 H+ + dIMP in the cytosol. 2'-Deoxyinosine-5'-triphosphate pyrophosphohydrolase (EC 3.6.1.-, 3.6.1.19), encoded by bin21_SPAdes_re-assembly_contigs.fa_assembly.RAST.CDS.1178.
- ATP + trdrd => H2O + dATP + trdox in the cytosol. 2'-Deoxyadenosine 5'-triphosphate:oxydized-thioredoxin 2'-oxidoreductase (EC 1.17.4.2), encoded by bin21_SPAdes_re-assembly_contigs.fa_assembly.RAST.CDS.386_mRNA and bin21_SPAdes_re-assembly_contigs.fa_assembly.RAST.CDS.386.
- 5-Hydroxy-2-oxo-4-ureido-2,5-dihydro-1H-imidazole-5-carboxylate => CO2 + (R)-Allantoin in the cytosol. rxn04457, no gene assigned.
- ATP + H2O => ADP + Phosphate + H+ in the cytosol. ATP hydrolysis (EC 3.6.3.24, 3.6.3.54, 3.6.3.40, 3.6.3.30, 3.6.3.7, 3.6.3.8, 3.6.3.10, 3.6.3.3, 3.6.4.6, 3.6.4.8, 3.6.1.3, 3.6.3.51, 3.6.3.11, 3.6.3.50, 3.6.4.12, 3.6.3.34, 3.6.3.27, 3.6.3.43, 3.6.3.20, 3.6.4.13, 3.6.3.31, 3.6.3.55, 3.6.3.12, 3.6.3.22, 3.6.3.48, 3.6.4.10, 3.6.4.9, 3.6.3.9, 3.6.3.18, 3.6.3.2, 3.6.3.53, 3.6.3.42, 3.6.4.3, 3.6.3.15, 3.6.4.7, 3.6.3.4, 3.6.3.44, 3.6.3.14, 3.6.1.5, 3.6.3.6, 3.6.4.11, 3.6.3.1, 3.6.3.25, 3.6.3.47, 3.6.3.41, 3.6.3.29, 3.6.1.8, 3.6.3.38, 3.6.3.17, 3.6.4.2, 3.6.3.36, 3.6.3.5, 3.6.3.19, 3.6.3.39, 3.6.3.37, 3.6.3.33, 3.6.3.52, 3.6.4.4, 3.6.3.32, 3.6.3.46, 3.6.3.35, 3.6.3.49, 3.6.3.26, 3.6.3.16, 3.6.4.5, 3.6.3.28, 3.6.1.15, 3.6.3.23, 3.6.3.21, 3.6.4.1), no gene assigned.
- 10-Formyltetrahydrofolate + AICAR => Tetrahydrofolate + FAICAR in the cytosol. 10-Formyltetrahydrofolate:5'-phosphoribosyl-5-amino-4-imidazolecarboxamide formyltransferase (EC 2.1.2.3), no gene assigned.
- FAICAR => H2O + IMP in the cytosol. IMP 1,2-hydrolase (decyclizing) (EC 2.1.2.3, 3.5.4.10), no gene assigned.
- ATP + Deoxyadenosine => ADP + H+ + dAMP in the cytosol. ATP:deoxyadenosine 5'-phosphotransferase (EC 2.7.1.76), encoded by bin21_SPAdes_re-assembly_contigs.fa_assembly.RAST.CDS.369 and bin21_SPAdes_re-assembly_contigs.fa_assembly.RAST.CDS.359 and bin21_SPAdes_re-assembly_contigs.fa_assembly.RAST.CDS.1412.
- H2O + dAMP => Phosphate + Deoxyadenosine in the cytosol. 2'-Deoxyadenosine 5'-monophosphate phosphohydrolase (EC 3.1.3.5), encoded by (bin21_SPAdes_re-assembly_contigs.fa_assembly.RAST.CDS.2 and bin21_SPAdes_re-assembly_contigs.fa_assembly.RAST.CDS.22 and bin21_SPAdes_re-assembly_contigs.fa_assembly.RAST.CDS.2_mRNA and bin21_SPAdes_re-assembly_contigs.fa_assembly.RAST.CDS.22_mRNA) or (bin21_SPAdes_re-assembly_contigs.fa_assembly.RAST.CDS.1248_mRNA and bin21_SPAdes_re-assembly_contigs.fa_assembly.RAST.CDS.912 and bin21_SPAdes_re-assembly_contigs.fa_assembly.RAST.CDS.1248 and bin21_SPAdes_re-assembly_contigs.fa_assembly.RAST.CDS.912_mRNA).